C_beijerinckii_13821 (DriesClose/Validation-PaRMMoSaHN): sitosterol degradation to androstenedione
Organism: an organism or community that the file does not name
22 reactions and 2 genes.

1. Succinyl-CoA:acetyl-CoA C-acyltransferase, EC 2.3.1.9, 2.3.1.16
   CoA + 3-Oxoadipyl-CoA => Acetyl-CoA + Succinyl-CoA  (cytosol)
   Genes: EGBHEG_13825 or EGBHEG_24725

2. acetyl-CoA:propanoyl-CoA 2-C-acetyltransferase, EC 2.3.1.9, 2.3.1.16
   Acetyl-CoA + Propionyl-CoA <=> CoA + 2-Methylacetoacetyl-CoA  (cytosol)
   Genes: EGBHEG_13825 or EGBHEG_24725

3. butanoyl-CoA:acetyl-CoA C-butanoyltransferase, EC 2.3.1.9, 2.3.1.16
   Acetyl-CoA + Butyryl-CoA <=> CoA + 3-Oxohexanoyl-CoA  (cytosol)
   Genes: EGBHEG_13825 or EGBHEG_24725

4. Octanoyl-CoA:acetyl-CoA C-acyltransferase, EC 2.3.1.9, 2.3.1.16
   Acetyl-CoA + Octanoyl-CoA <=> CoA + 3-Oxodecanoyl-CoA  (cytosol)
   Genes: EGBHEG_13825 or EGBHEG_24725

5. myristoyl-CoA:acetylCoA C-myristoyltransferase, EC 2.3.1.9, 2.3.1.16
   Acetyl-CoA + Myristoyl-CoA <=> CoA + 3-Oxopalmitoyl-CoA  (cytosol)
   Genes: EGBHEG_13825 or EGBHEG_24725

6. Decanoyl-CoA:acetyl-CoA C-acyltransferase, EC 2.3.1.9, 2.3.1.16
   Acetyl-CoA + Decanoyl-CoA <=> CoA + 3-Oxododecanoyl-CoA  (cytosol)
   Genes: EGBHEG_13825 or EGBHEG_24725

7. Hexanoyl-CoA:acetyl-CoA C-acyltransferase, EC 2.3.1.9, 2.3.1.16
   Acetyl-CoA + Hexanoyl-CoA <=> CoA + 3-Oxooctanoyl-CoA  (cytosol)
   Genes: EGBHEG_13825 or EGBHEG_24725

8. rxn03796, EC 2.3.1.9, 2.3.1.16
   CoA + Benzoyl acetyl-CoA <=> H+ + Acetyl-CoA + Benzoyl-CoA  (cytosol)
   Genes: EGBHEG_13825 or EGBHEG_24725

9. Acyl-CoA:acetyl-CoA C-acyltransferase, EC 2.3.1.9, 2.3.1.16
   Acetyl-CoA + Acyl-CoA <=> CoA + 3-Oxoacyl-CoA  (cytosol)
   Genes: EGBHEG_13825 or EGBHEG_24725

10. Lauroyl-CoA:acetyl-CoA C-acyltransferase, EC 2.3.1.9, 2.3.1.16
   Acetyl-CoA + Lauroyl-CoA <=> CoA + 3-Oxotetradecanoyl-CoA  (cytosol)
   Genes: EGBHEG_13825 or EGBHEG_24725

11. rxn07681, EC 2.3.1.9, 2.3.1.16
   Acetyl-CoA + OPC6-CoA <=> CoA + 3-Oxo-OPC8-CoA  (cytosol)
   Genes: EGBHEG_13825 or EGBHEG_24725

12. rxn07685, EC 2.3.1.9, 2.3.1.16
   Acetyl-CoA + OPC4-CoA <=> CoA + 3-Oxo-OPC6-CoA  (cytosol)
   Genes: EGBHEG_13825 or EGBHEG_24725

13. rxn07689, EC 2.3.1.9, 2.3.1.16
   Acetyl-CoA + (+)-7-Isojasmonic acid CoA <=> CoA + 3-Oxo-OPC4-CoA  (cytosol)
   Genes: EGBHEG_13825 or EGBHEG_24725

14. rxn07727, EC 2.3.1.9, 2.3.1.16
   Acetyl-CoA + (4Z,7Z,10Z,13Z,16Z,19Z)-Docosahexaenoyl-CoA <=> CoA + (6Z,9Z,12Z,15Z,18Z,21Z)-3-Oxotetracosahexa-6,9,12,15,18,21-enoyl-CoA  (cytosol)
   Genes: EGBHEG_13825 or EGBHEG_24725

15. rxn07743, EC 2.3.1.9, 2.3.1.16
   Acetyl-CoA + (4Z,7Z,10Z,13Z,16Z)-Docosapentaenoyl-CoA <=> CoA + (6Z,9Z,12Z,15Z,18Z)-3-Oxotetracosapenta-6,9,12,15,18-enoyl-CoA  (cytosol)
   Genes: EGBHEG_13825 or EGBHEG_24725

16. 7-methyl-3-oxo-6-octenoyl-CoA:acetyl-CoA C-acyltransferase, EC 2.3.1.9, 2.3.1.16
   CoA + 7-Methyl-3-oxo-6-octenoyl-CoA <=> Acetyl-CoA + 5-Methylhex-4-enoyl-CoA  (cytosol)
   Genes: EGBHEG_13825 or EGBHEG_24725

17. 3-methylcrotonyl-CoA:acetyl-CoA C-acyltransferase, EC 2.3.1.9, 2.3.1.16
   CoA + 5-Methyl-3-oxo-4-hexenoyl-CoA <=> H+ + Acetyl-CoA + Dimethylacryloyl-CoA  (cytosol)
   Genes: EGBHEG_13825 or EGBHEG_24725

18. 3-ketoacyl-CoA thiolase, EC 2.3.1.9, 2.3.1.16
   CoA + 3-Oxostearoyl-CoA => H+ + Acetyl-CoA + Palmitoyl-CoA  (cytosol)
   Genes: EGBHEG_13825 or EGBHEG_24725

19. 3alpha,7alpha,12alpha-trihydroxy-5beta-cholanoyl-CoA:propanoyl-CoA C-acyltransferase, EC 2.3.1.176, 2.3.1.154
   Propionyl-CoA + Choloyl-CoA <=> CoA + 3alpha,7alpha,12alpha-Trihydroxy-5beta-24-oxocholestanoyl-CoA  (cytosol)
   Genes: EGBHEG_13825

20. acetyl-CoA C-acyltransferase, putative / 3-ketoacyl-CoA thiolase, putative, EC 2.3.1.9, 2.3.1.16
   CoA + 3alpha,7alpha-Dihydroxy-5beta-24-oxocholestanoyl-CoA => Propionyl-CoA + Chenodeoxyglycocholoyl-CoA  (cytosol)
   Genes: EGBHEG_13825 or EGBHEG_24725

21. 4,8,12-Trimethyltridecanoyl-CoA:propanoyl-CoA C2-4,8,12-trimethyltridecanoyltransferase, EC 2.3.1.176, 2.3.1.154
   Propionyl-CoA + 4,8,12-Trimethyltridecanoyl-CoA <=> CoA + 3-Oxopristanoyl-CoA  (cytosol)
   Genes: EGBHEG_13825

22. Propanoyl-CoA:acetyl-CoA C-acyltransferase, EC 2.3.1.176, 2.3.1.154
   Propionyl-CoA + Chenodeoxycholoyl-CoA <=> CoA + 3alpha,7alpha-Dihydroxy-5beta-24-oxocholestanoyl-CoA  (cytosol)
   Genes: EGBHEG_13825

Genes: EGBHEG_13825, EGBHEG_24725